# Glutathione metabolism - Bacillus thuringiensis serovar thuringiensis IS5056
KEGG pathway btht00480
Organism: Bacillus thuringiensis serovar thuringiensis IS5056 (Prokaryotes > Bacteria > Bacilli > Bacillus)
The steps and any description are KEGG's general ones. This genome's genes are matched to them by orthology.
Only part of this genome's gene assignments is listed here.
Class: Metabolism > Metabolism of other amino acids

Reactions
Glutathione => Glutathione disulfide. Hydrogen peroxide + 2 Glutathione <=> Glutathione disulfide + 2 H2O (R00274, EC 1.11.1.9). Catalysed by glutathione peroxidase: H175_ch2093.
NADP+ => NADPH. Isocitrate + NADP+ <=> 2-Oxoglutarate + CO2 + NADPH + H+ (R00267, EC 1.1.1.42). Catalysed by isocitrate dehydrogenase: H175_ch4687.
NADP+ => NADPH. 6-Phospho-D-gluconate + NADP+ <=> D-Ribulose 5-phosphate + CO2 + NADPH + H+ (R01528, EC 1.1.1.44). Catalysed by 6-phosphogluconate dehydrogenase: H175_ch3356.
NADP+ => NADPH. beta-D-Glucose 6-phosphate + NADP+ <=> D-Glucono-1,5-lactone 6-phosphate + NADPH + H+ (R02736, EC 1.1.1.363, 1.1.1.49). Catalysed by glucose-6-phosphate 1-dehydrogenase: H175_ch3358.
Putrescine => Spermidine. S-Adenosylmethioninamine + Putrescine <=> 5'-Methylthioadenosine + Spermidine (R01920, EC 2.5.1.16). Catalysed by spermidine synthase: H175_ch5325, H175_ch5501.
Cadaverine => Aminopropylcadaverine. S-Adenosylmethioninamine + Cadaverine <=> 5'-Methylthioadenosine + Aminopropylcadaverine (R08359, EC 2.5.1.16). Catalysed by spermidine synthase: H175_ch5325, H175_ch5501.
